A KEGG organism pathway
Organism: Xylella fastidiosa Temecula1 (Prokaryotes > Bacteria > other Gammaproteobacteria > Xylella)
Projected from a reference pathway through KEGG orthologs, so not all of it need apply to this organism.

## Reaction sequence 1
1) alpha-D-Glucose => alpha-D-Glucose 6-phosphate. ATP + alpha-D-Glucose <=> ADP + alpha-D-Glucose 6-phosphate (R01786, EC 2.7.1.2). Catalysed by glucokinase: glk (PD_0345), glk (PD_0680).
2) alpha-D-Glucose 6-phosphate <=> D-Fructose 6-phosphate (R13199, EC 5.3.1.9). Catalysed by glucose-6-phosphate isomerase: pgi (PD_0190).
3) D-Fructose 6-phosphate => D-Fructose 1,6-bisphosphate. ATP + D-Fructose 6-phosphate <=> ADP + D-Fructose 1,6-bisphosphate (R00756, EC 2.7.1.11). Catalysed by ATP-dependent phosphofructokinase / diphosphate-dependent phosphofructokinase: pfkA (PD_0221).
4) D-Fructose 1,6-bisphosphate <=> Glycerone phosphate + D-Glyceraldehyde 3-phosphate (R01068, EC 4.1.2.13). Catalysed by fructose-bisphosphate aldolase, class I: fbaB (PD_1845).
5) Glycerone phosphate <=> D-Glyceraldehyde 3-phosphate. D-Glyceraldehyde 3-phosphate <=> Glycerone phosphate (R01015, EC 5.3.1.1). Catalysed by triosephosphate isomerase (TIM): tpiA (PD_0245).
6) D-Glyceraldehyde 3-phosphate <=> 3-Phospho-D-glyceroyl phosphate. D-Glyceraldehyde 3-phosphate + Orthophosphate + NAD+ <=> 3-Phospho-D-glyceroyl phosphate + NADH + H+ (R01061, EC 1.2.1.12). Catalysed by glyceraldehyde 3-phosphate dehydrogenase (phosphorylating): gapA (PD_1626).
7) 3-Phospho-D-glyceroyl phosphate <=> 3-Phospho-D-glycerate. ATP + 3-Phospho-D-glycerate <=> ADP + 3-Phospho-D-glyceroyl phosphate (R01512, EC 2.7.2.3). Catalysed by phosphoglycerate kinase: pgk (PD_1847).
8) 3-Phospho-D-glycerate <=> 2-Phospho-D-glycerate. 2-Phospho-D-glycerate <=> 3-Phospho-D-glycerate (R01518, EC 5.4.2.11). Catalysed by 2,3-bisphosphoglycerate-dependent phosphoglycerate mutase: gpmA (PD_0898).
9) 2-Phospho-D-glycerate <=> Phosphoenolpyruvate. 2-Phospho-D-glycerate <=> Phosphoenolpyruvate + H2O (R00658, EC 4.2.1.11). Catalysed by enolase 1/2/3: eno (PD_0543).
10) Phosphoenolpyruvate => Pyruvate. ATP + Pyruvate <=> ADP + Phosphoenolpyruvate (R00200, EC 2.7.1.40). Catalysed by pyruvate kinase: pykA (PD_1846).

## Reaction sequence 2
1) Acetyl-CoA + Oxaloacetate <=> Citrate. Citrate + CoA <=> Acetyl-CoA + H2O + Oxaloacetate (R00351, EC 2.3.3.1). Catalysed by citrate synthase: gltA (PD_0750).
2) Citrate => Isocitrate. Citrate <=> cis-Aconitate + H2O (R01325, EC 4.2.1.3). Catalysed by aconitate hydratase: rpfA (PD_0234); aconitate hydratase 2 / 2-methylisocitrate dehydratase: acnB (PD_0236). Then: Isocitrate <=> cis-Aconitate + H2O (R01900, EC 4.2.1.3). Catalysed by aconitate hydratase: rpfA; aconitate hydratase 2 / 2-methylisocitrate dehydratase: acnB. Alternatively: Citrate <=> Isocitrate (R01324, EC 4.2.1.3). Catalysed by aconitate hydratase: rpfA; aconitate hydratase 2 / 2-methylisocitrate dehydratase: acnB.
3) Isocitrate => 2-Oxoglutarate. Isocitrate + NADP+ <=> Oxalosuccinate + NADPH + H+ (R01899, EC 1.1.1.42). Catalysed by isocitrate dehydrogenase: icd (PD_2056). Then: Oxalosuccinate <=> 2-Oxoglutarate + CO2 (R00268, EC 1.1.1.42). Catalysed by isocitrate dehydrogenase: icd. Alternatively: Isocitrate + NADP+ <=> 2-Oxoglutarate + CO2 + NADPH + H+ (R00267, EC 1.1.1.42). Catalysed by isocitrate dehydrogenase: icd. Alternatively: Isocitrate + NAD+ <=> 2-Oxoglutarate + CO2 + NADH + H+ (R00709, EC 1.1.1.41). Catalysed by isocitrate dehydrogenase (NAD+): icdA (PD_1973).
4) 2-Oxoglutarate + Enzyme N6-(lipoyl)lysine => [Dihydrolipoyllysine-residue succinyltransferase] S-succinyldihydrolipoyllysine. 2-Oxoglutarate + Thiamin diphosphate <=> 3-Carboxy-1-hydroxypropyl-ThPP + CO2 (R00621, EC 1.2.4.2). Catalysed by 2-oxoglutarate dehydrogenase E1 component: odhA (PD_0760). Then: 3-Carboxy-1-hydroxypropyl-ThPP + Enzyme N6-(lipoyl)lysine <=> [Dihydrolipoyllysine-residue succinyltransferase] S-succinyldihydrolipoyllysine + Thiamin diphosphate (R03316, EC 1.2.4.2). Catalysed by 2-oxoglutarate dehydrogenase E1 component: odhA. Alternatively: 2-Oxoglutarate + Enzyme N6-(lipoyl)lysine <=> [Dihydrolipoyllysine-residue succinyltransferase] S-succinyldihydrolipoyllysine + CO2 (R01700, EC 1.2.4.2). Catalysed by 2-oxoglutarate dehydrogenase E1 component: odhA.
5) [Dihydrolipoyllysine-residue succinyltransferase] S-succinyldihydrolipoyllysine => Succinyl-CoA + Enzyme N6-(dihydrolipoyl)lysine. Succinyl-CoA + Enzyme N6-(dihydrolipoyl)lysine <=> CoA + [Dihydrolipoyllysine-residue succinyltransferase] S-succinyldihydrolipoyllysine (R02570, EC 2.3.1.61). Catalysed by 2-oxoglutarate dehydrogenase E2 component (dihydrolipoamide succinyltransferase): sucB (PD_0759).
6) Enzyme N6-(dihydrolipoyl)lysine => Enzyme N6-(lipoyl)lysine. Enzyme N6-(dihydrolipoyl)lysine + NAD+ <=> Enzyme N6-(lipoyl)lysine + NADH + H+ (R07618, EC 1.8.1.4). Catalysed by dihydrolipoyl dehydrogenase: lpd (PD_0758), lpdA (PD_1810).
7) Succinyl-CoA <=> Succinate. ATP + Succinate + CoA <=> ADP + Orthophosphate + Succinyl-CoA (R00405, EC 6.2.1.5). Catalysed by succinyl-CoA synthetase alpha subunit: sucD (PD_1931); succinyl-CoA synthetase beta subunit: sucC (PD_1930).
8) Succinate <=> Fumarate. Quinone + Succinate <=> Hydroquinone + Fumarate (R02164, EC 1.3.5.1). Catalysed by succinate dehydrogenase flavoprotein subunit: sdhA (PD_0352); succinate dehydrogenase iron-sulfur subunit: sdhB (PD_0353); succinate dehydrogenase cytochrome b subunit: PD_0350; succinate dehydrogenase membrane anchor subunit: sdhD (PD_0351).
9) Fumarate <=> (S)-Malate. (S)-Malate <=> Fumarate + H2O (R01082, EC 4.2.1.2). Catalysed by fumarate hydratase, class I: fumB (PD_0947); fumarate hydratase, class II: fumC (PD_0763).
10) (S)-Malate => Oxaloacetate. (S)-Malate + NAD+ <=> Oxaloacetate + NADH + H+ (R00342, EC 1.1.1.37). Catalysed by malate dehydrogenase: mdh (PD_0492). Alternatively: (S)-Malate + Quinone <=> Oxaloacetate + Hydroquinone (R00361, EC 1.1.5.4). Catalysed by malate dehydrogenase (quinone): yojH (PD_1752).

## Reaction sequence 3
1) beta-D-Glucose 6-phosphate => D-Glucono-1,5-lactone 6-phosphate. beta-D-Glucose 6-phosphate + NADP+ <=> D-Glucono-1,5-lactone 6-phosphate + NADPH + H+ (R02736, EC 1.1.1.363, 1.1.1.49). Catalysed by glucose-6-phosphate 1-dehydrogenase: zwf (PD_0346).
2) D-Glucono-1,5-lactone 6-phosphate => 6-Phospho-D-gluconate. D-Glucono-1,5-lactone 6-phosphate + H2O <=> 6-Phospho-D-gluconate (R02035, EC 3.1.1.31). Catalysed by 6-phosphogluconolactonase: pgl (PD_0344).
3) 6-Phospho-D-gluconate => 2-Dehydro-3-deoxy-6-phospho-D-gluconate. 6-Phospho-D-gluconate <=> 2-Dehydro-3-deoxy-6-phospho-D-gluconate + H2O (R02036, EC 4.2.1.12). Catalysed by phosphogluconate dehydratase: edd (PD_0343).
4) 2-Dehydro-3-deoxy-6-phospho-D-gluconate <=> D-Glyceraldehyde 3-phosphate + Pyruvate (R05605, EC 4.1.2.14). Catalysed by 2-dehydro-3-deoxyphosphogluconate aldolase / (4S)-4-hydroxy-2-oxoglutarate aldolase: eda (PD_0342).

## Reaction sequence 4
1) Glycine + Lipoylprotein <=> [Protein]-S8-aminomethyldihydrolipoyllysine + CO2 (R03425, EC 1.4.4.2). Catalysed by glycine cleavage system P protein (glycine dehydrogenase): gcvP (PD_0620).
2) [Protein]-S8-aminomethyldihydrolipoyllysine + Tetrahydrofolate <=> Dihydrolipoylprotein + 5,10-Methylenetetrahydrofolate + Ammonia (R04125, EC 2.1.2.10). Catalysed by glycine cleavage system T protein (aminomethyltransferase): gcvT (PD_0149).
3) Dihydrolipoylprotein => Lipoylprotein. Dihydrolipoylprotein + NAD+ <=> Lipoylprotein + NADH + H+ (R03815, EC 1.8.1.4). Catalysed by dihydrolipoyl dehydrogenase: lpd, lpdA.
4) From the substrate of step 2: Glycine + Tetrahydrofolate => Ammonia + 5,10-Methylenetetrahydrofolate. Glycine + Tetrahydrofolate + NAD+ <=> 5,10-Methylenetetrahydrofolate + Ammonia + CO2 + NADH + H+ (R01221, EC 1.4.1.27). Catalysed by glycine cleavage system P protein (glycine dehydrogenase): gcvP; dihydrolipoyl dehydrogenase: lpd, lpdA; glycine cleavage system T protein (aminomethyltransferase): gcvT; glycine cleavage system H protein: gcvH (PD_0148).

## Reaction sequence 5 (genes listed for only part of it)
1) CO2 + D-Ribulose 1,5-bisphosphate => 3-Phospho-D-glycerate. Reaction R00024. No gene is listed for this step.
2) 3-Phospho-D-glycerate <=> 3-Phospho-D-glyceroyl phosphate. Reaction R01512 (pgk), as in step 7 of reaction sequence 1.
3) 3-Phospho-D-glyceroyl phosphate <=> D-Glyceraldehyde 3-phosphate. Reaction R01061 (gapA), as in step 6 of reaction sequence 1.
4) D-Glyceraldehyde 3-phosphate <=> Glycerone phosphate. Reaction R01015 (tpiA), as in step 5 of reaction sequence 1.
5) D-Glyceraldehyde 3-phosphate + Glycerone phosphate <=> D-Fructose 1,6-bisphosphate. Reaction R01068 (fbaB), as in step 4 of reaction sequence 1.
6) D-Fructose 1,6-bisphosphate => D-Fructose 6-phosphate. Reaction R00762. No gene is listed for this step.
7) D-Fructose 6-phosphate + D-Glyceraldehyde 3-phosphate <=> D-Erythrose 4-phosphate + D-Xylulose 5-phosphate (R01067, EC 2.2.1.1). Catalysed by transketolase: tktA (PD_0861).
8) D-Erythrose 4-phosphate + Glycerone phosphate => Sedoheptulose 1,7-bisphosphate. Sedoheptulose 1,7-bisphosphate <=> Glycerone phosphate + D-Erythrose 4-phosphate (R01829, EC 4.1.2.13). Catalysed by fructose-bisphosphate aldolase, class I: fbaB.
9) From the product of step 7: D-Erythrose 4-phosphate + D-Fructose 6-phosphate <=> Sedoheptulose 7-phosphate + D-Glyceraldehyde 3-phosphate. Reaction R08575. No gene is listed for this step.
10) From the product of step 8: Sedoheptulose 1,7-bisphosphate => Sedoheptulose 7-phosphate. Reaction R01845. No gene is listed for this step.
11) Sedoheptulose 7-phosphate + D-Glyceraldehyde 3-phosphate <=> D-Ribose 5-phosphate + D-Xylulose 5-phosphate (R01641, EC 2.2.1.1). Catalysed by transketolase: tktA.
12) D-Ribose 5-phosphate <=> D-Ribulose 5-phosphate (R01056, EC 5.3.1.6). Catalysed by ribose 5-phosphate isomerase A: rpiA (PD_0797).
13) From the product of step 11: D-Xylulose 5-phosphate <=> D-Ribulose 5-phosphate. D-Ribulose 5-phosphate <=> D-Xylulose 5-phosphate (R01529, EC 5.1.3.1). Catalysed by ribulose-phosphate 3-epimerase: rpe (PD_0168).
14) D-Ribulose 5-phosphate => D-Ribulose 1,5-bisphosphate. Reaction R01523. No gene is listed for this step.

## Reaction sequence 6 (genes listed for only part of it)
1) Oxaloacetate + Propanoyl-CoA <=> 2-Methylcitrate. Reaction R00931. No gene is listed for this step.
2) 2-Methylcitrate => 2-Methyl-trans-aconitate. Reaction R11263. No gene is listed for this step.
3) 2-Methyl-trans-aconitate <=> (Z)-But-2-ene-1,2,3-tricarboxylate (R11264, EC 5.3.3.-). Catalysed by 2-methylaconitate isomerase: PD_0514.
4) (Z)-But-2-ene-1,2,3-tricarboxylate <=> (2S,3R)-3-Hydroxybutane-1,2,3-tricarboxylate. (2S,3R)-3-Hydroxybutane-1,2,3-tricarboxylate <=> (Z)-But-2-ene-1,2,3-tricarboxylate + H2O (R04425, EC 4.2.1.99). Catalysed by aconitate hydratase 2 / 2-methylisocitrate dehydratase: acnB; aconitate hydratase A / 2-methylisocitrate dehydratase: rpfA.
5) (2S,3R)-3-Hydroxybutane-1,2,3-tricarboxylate <=> Succinate. (2S,3R)-3-Hydroxybutane-1,2,3-tricarboxylate <=> Pyruvate + Succinate (R00409, EC 4.1.3.30). Catalysed by methylisocitrate lyase: prpB (PD_0509).
6) Succinate <=> Fumarate. Reaction R02164 (sdhA, sdhB, PD_0350, sdhD), as in step 8 of reaction sequence 2.
7) Fumarate <=> (S)-Malate. Reaction R01082 (fumB, fumC), as in step 9 of reaction sequence 2.
8) (S)-Malate => Oxaloacetate. Reaction R00342 (mdh), as in step 10 of reaction sequence 2. Alternatively: Reaction R00361 (yojH), as in step 10 of reaction sequence 2.

## Reaction sequence 7 (genes listed for only part of it)
1) 3-Phospho-D-glycerate => 3-Phosphonooxypyruvate. 3-Phospho-D-glycerate + NAD+ <=> 3-Phosphonooxypyruvate + NADH + H+ (R01513, EC 1.1.1.95). Catalysed by D-3-phosphoglycerate dehydrogenase / 2-oxoglutarate reductase: serA (PD_1255).
2) 3-Phosphonooxypyruvate => O-Phospho-L-serine. O-Phospho-L-serine + 2-Oxoglutarate <=> 3-Phosphonooxypyruvate + L-Glutamate (R04173, EC 2.6.1.52). Catalysed by phosphoserine aminotransferase: serC (PD_1358).
3) O-Phospho-L-serine => L-Serine. Reaction R00582. No gene is listed for this step.

## Further reactions
Acetyl-CoA => Malonyl-CoA. ATP + Acetyl-CoA + HCO3- <=> ADP + Orthophosphate + Malonyl-CoA (R00742, EC 6.4.1.2). Catalysed by acetyl-CoA carboxylase, biotin carboxylase subunit: accC (PD_0036); acetyl-CoA carboxylase carboxyl transferase subunit alpha: accA (PD_0164); acetyl-CoA carboxylase carboxyl transferase subunit beta: accD (PD_0685); acetyl-CoA carboxylase biotin carboxyl carrier protein: accB (PD_0035).
Pyruvate => Phosphoenolpyruvate. ATP + Pyruvate + H2O <=> AMP + Phosphoenolpyruvate + Orthophosphate (R00199, EC 2.7.9.2). Catalysed by pyruvate, water dikinase: ppsA (PD_0524).
Acetoacetyl-CoA <=> (R)-3-Hydroxybutanoyl-CoA. (R)-3-Hydroxybutanoyl-CoA + NADP+ <=> Acetoacetyl-CoA + NADPH + H+ (R01977, EC 1.1.1.36). Catalysed by acetoacetyl-CoA reductase: fabG (PD_0262).
Glycine => L-Serine. 5,10-Methylenetetrahydrofolate + Glycine + H2O <=> Tetrahydrofolate + L-Serine (R00945, EC 2.1.2.1). Catalysed by glycine hydroxymethyltransferase: glyA (PD_1750).
beta-D-Glucose 6-phosphate => D-Glucono-1,5-lactone 6-phosphate. beta-D-Glucose 6-phosphate + NAD+ <=> D-Glucono-1,5-lactone 6-phosphate + NADH + H+ (R10907, EC 1.1.1.363). Catalysed by glucose-6-phosphate 1-dehydrogenase: zwf.
Acetate => Acetyl-CoA. ATP + Acetate + CoA <=> AMP + Diphosphate + Acetyl-CoA (R00235, EC 6.2.1.1). Catalysed by acetyl-CoA synthetase: acs (PD_1296).
10-Formyltetrahydrofolate => 5,10-Methenyltetrahydrofolate. 5,10-Methenyltetrahydrofolate + H2O <=> 10-Formyltetrahydrofolate + H+ (R01655, EC 3.5.4.9). Catalysed by methylenetetrahydrofolate dehydrogenase (NADP+) / methenyltetrahydrofolate cyclohydrolase: folD (PD_1449).
5,10-Methenyltetrahydrofolate => 5,10-Methylenetetrahydrofolate. 5,10-Methylenetetrahydrofolate + NADP+ <=> 5,10-Methenyltetrahydrofolate + NADPH (R01220, EC 1.5.1.5). Catalysed by methylenetetrahydrofolate dehydrogenase (NADP+) / methenyltetrahydrofolate cyclohydrolase: folD.
5,10-Methylenetetrahydrofolate => 5-Methyltetrahydrofolate. 5-Methyltetrahydrofolate + NAD+ <=> 5,10-Methylenetetrahydrofolate + NADH + H+ (R07168, EC 1.5.1.54). Catalysed by methylenetetrahydrofolate reductase (NADH): metF (PD_0413).
(S)-Malate <=> Pyruvate + CO2. (S)-Malate + NADP+ <=> Pyruvate + CO2 + NADPH + H+ (R00216, EC 1.1.1.40). Catalysed by malate dehydrogenase (oxaloacetate-decarboxylating)(NADP+): maeB (PD_0272).
O-Acetyl-L-serine + Hydrogen sulfide => L-Cysteine. O-Acetyl-L-serine + Hydrogen sulfide <=> L-Cysteine + Acetate (R00897, EC 2.5.1.47). Catalysed by cysteine synthase: cysK (PD_0098), cysK (PD_1841).
D-Ribose 5-phosphate <=> 5-Phospho-alpha-D-ribose 1-diphosphate. ATP + D-Ribose 5-phosphate <=> AMP + 5-Phospho-alpha-D-ribose 1-diphosphate (R01049, EC 2.7.6.1). Catalysed by ribose-phosphate pyrophosphokinase: prsA (PD_2016).
Pyruvate => Acetyl-CoA. Pyruvate + CoA + NAD+ <=> Acetyl-CoA + CO2 + NADH + H+ (R00209, EC 1.2.1.104). Catalysed by pyruvate dehydrogenase E1 component: aceE (PD_1505); dihydrolipoyl dehydrogenase: lpd, lpdA; pyruvate dehydrogenase E2 component (dihydrolipoyllysine-residue acetyltransferase): pdhB (PD_1809).
Crotonoyl-CoA => Butanoyl-CoA. Butanoyl-CoA + NAD+ <=> Crotonoyl-CoA + NADH + H+ (R01171, EC 1.3.1.44). Catalysed by enoyl-[acyl-carrier protein] reductase / trans-2-enoyl-CoA reductase (NAD+): PD_1032.
2-Oxoglutarate => Succinyl-CoA. 2-Oxoglutarate + CoA + NAD+ <=> Succinyl-CoA + CO2 + NADH + H+ (R08549, EC 1.2.1.105). Catalysed by 2-oxoglutarate dehydrogenase E1 component: odhA; dihydrolipoyl dehydrogenase: lpd, lpdA; 2-oxoglutarate dehydrogenase E2 component (dihydrolipoamide succinyltransferase): sucB.
alpha-D-Glucose 6-phosphate <=> beta-D-Fructose 6-phosphate (R02740, EC 5.3.1.9). Catalysed by glucose-6-phosphate isomerase: pgi.
L-Serine => Ammonia + Pyruvate. L-Serine <=> Pyruvate + Ammonia (R00220, EC 4.3.1.19). Catalysed by threonine dehydratase: tdcB (PD_1046).
D-Glucono-1,5-lactone => D-Gluconic acid. D-Glucono-1,5-lactone + H2O <=> D-Gluconic acid (R01519, EC 3.1.1.17). Catalysed by gluconolactonase: PD_0548.

Name of this pathway: Carbon metabolism - Xylella fastidiosa Temecula1
KEGG pathway xft01200
Class: Pathway map

## Modules complete in this genome
Citrate cycle, first carbon oxidation, oxaloacetate => 2-oxoglutarate (M00010)
Citrate cycle, second carbon oxidation, 2-oxoglutarate => oxaloacetate (M00011)
Glycolysis, core module involving three-carbon compounds (M00002)
PRPP biosynthesis, ribose-5P => PRPP (M00005)
Glycolysis (Embden-Meyerhof pathway), glucose => pyruvate (M00001)
Entner-Doudoroff pathway, glucose-6P => glyceraldehyde-3P + pyruvate (M00008)
Citrate cycle (TCA cycle, Krebs cycle) (M00009)
Glycine cleavage system (M00621)
Pyruvate oxidation, pyruvate => acetyl-CoA (M00307)
